Pathway: Valine, leucine and isoleucine biosynthesis - Haemophilus influenzae R2866 (nontypeable)
KEGG pathway hiz00290
Organism: Haemophilus influenzae R2866 (nontypeable) (Prokaryotes > Bacteria > other Gammaproteobacteria > Haemophilus)
Derived from the reference map by orthology, which does not show that the pathway is active here.
Class: Metabolism > Amino acid metabolism

## Valine/isoleucine biosynthesis, pyruvate => valine / 2-oxobutanoate => isoleucine (module M00019, complete in this genome)
(1) Pyruvate => (S)-2-Acetolactate. (S)-2-Acetolactate + CO2 <=> 2 Pyruvate (R00226, EC 2.2.1.6). Catalysed by acetolactate synthase I/II/III large subunit: ilvI (R2866_1118); acetolactate synthase I/III small subunit: ilvH (R2866_1117).
(2) (S)-2-Acetolactate <=> 3-Hydroxy-3-methyl-2-oxobutanoic acid (R05071, EC 1.1.1.86). Catalysed by ketol-acid reductoisomerase: ilvC (R2866_1792).
(3) 3-Hydroxy-3-methyl-2-oxobutanoic acid <=> (R)-2,3-Dihydroxy-3-methylbutanoate. (R)-2,3-Dihydroxy-3-methylbutanoate + NADP+ <=> 3-Hydroxy-3-methyl-2-oxobutanoic acid + NADPH + H+ (R04440, EC 1.1.1.86). Catalysed by ketol-acid reductoisomerase: ilvC.
- Alternative to steps 2-3: (S)-2-Acetolactate => (R)-2,3-Dihydroxy-3-methylbutanoate. (R)-2,3-Dihydroxy-3-methylbutanoate + NADP+ <=> (S)-2-Acetolactate + NADPH + H+ (R04439, EC 1.1.1.86). Catalysed by ketol-acid reductoisomerase: ilvC.
(4) (R)-2,3-Dihydroxy-3-methylbutanoate => 3-Methyl-2-oxobutanoic acid. (R)-2,3-Dihydroxy-3-methylbutanoate <=> 3-Methyl-2-oxobutanoic acid + H2O (R04441, EC 4.2.1.9). Catalysed by dihydroxy-acid dehydratase: ilvD (R2866_1656).
(5) 3-Methyl-2-oxobutanoic acid => L-Valine. L-Valine + 2-Oxoglutarate <=> 3-Methyl-2-oxobutanoic acid + L-Glutamate (R01214, EC 2.6.1.42). Catalysed by branched-chain amino acid aminotransferase: ilvE (R2866_1210).
(6) New starting compound: 2-Oxobutanoate => (S)-2-Aceto-2-hydroxybutanoate. Pyruvate + 2-Oxobutanoate <=> (S)-2-Aceto-2-hydroxybutanoate + CO2 (R08648, EC 2.2.1.6). Catalysed by acetolactate synthase I/II/III large subunit: ilvI; acetolactate synthase I/III small subunit: ilvH.
(7) (S)-2-Aceto-2-hydroxybutanoate <=> (R)-3-Hydroxy-3-methyl-2-oxopentanoate (R05069, EC 1.1.1.86). Catalysed by ketol-acid reductoisomerase: ilvC.
(8) (R)-3-Hydroxy-3-methyl-2-oxopentanoate <=> (R)-2,3-Dihydroxy-3-methylpentanoate. (R)-2,3-Dihydroxy-3-methylpentanoate + NADP+ <=> (R)-3-Hydroxy-3-methyl-2-oxopentanoate + NADPH + H+ (R05068, EC 1.1.1.86). Catalysed by ketol-acid reductoisomerase: ilvC.
(9) (R)-2,3-Dihydroxy-3-methylpentanoate => (S)-3-Methyl-2-oxopentanoic acid. (R)-2,3-Dihydroxy-3-methylpentanoate <=> (S)-3-Methyl-2-oxopentanoic acid + H2O (R05070, EC 4.2.1.9). Catalysed by dihydroxy-acid dehydratase: ilvD.
(10) (S)-3-Methyl-2-oxopentanoic acid => L-Isoleucine. L-Isoleucine + 2-Oxoglutarate <=> (S)-3-Methyl-2-oxopentanoic acid + L-Glutamate (R02199, EC 2.6.1.42). Catalysed by branched-chain amino acid aminotransferase: ilvE.

## Leucine biosynthesis, 2-oxoisovalerate => 2-oxoisocaproate (module M00432, complete in this genome)
(1) 3-Methyl-2-oxobutanoic acid + Acetyl-CoA => alpha-Isopropylmalate. alpha-Isopropylmalate + CoA <=> Acetyl-CoA + 3-Methyl-2-oxobutanoic acid + H2O (R01213, EC 2.3.3.13). Catalysed by 2-isopropylmalate synthase: leuA (R2866_1397).
(2) alpha-Isopropylmalate <=> (2R,3S)-3-Isopropylmalate. alpha-Isopropylmalate <=> 2-Isopropylmaleate + H2O (R03968, EC 4.2.1.33). Catalysed by 3-isopropylmalate/(R)-2-methylmalate dehydratase large subunit: leuC (R2866_1395); 3-isopropylmalate/(R)-2-methylmalate dehydratase small subunit: leuD (R2866_1394). Then: (2R,3S)-3-Isopropylmalate <=> 2-Isopropylmaleate + H2O (R04001, EC 4.2.1.33). Catalysed by 3-isopropylmalate/(R)-2-methylmalate dehydratase large subunit: leuC; 3-isopropylmalate/(R)-2-methylmalate dehydratase small subunit: leuD.
(3) (2R,3S)-3-Isopropylmalate => 4-Methyl-2-oxopentanoate. (2R,3S)-3-Isopropylmalate + NAD+ <=> (2S)-2-Isopropyl-3-oxosuccinate + NADH + H+ (R04426, EC 1.1.1.85). Catalysed by 3-isopropylmalate dehydrogenase: leuB (R2866_1396). Then: 4-Methyl-2-oxopentanoate + CO2 <=> (2S)-2-Isopropyl-3-oxosuccinate (R01652). Non-enzymatic.

## Isoleucine biosynthesis, pyruvate => 2-oxobutanoate (module M00535, partly present)
(1) Pyruvate => (R)-2-Methylmalate. Reaction R07399. No gene is listed for this step.
(2) (R)-2-Methylmalate => 2-Methylmaleate. (R)-2-Methylmalate <=> 2-Methylmaleate + H2O (R03896, EC 4.2.1.35). Catalysed by 3-isopropylmalate/(R)-2-methylmalate dehydratase large subunit: leuC; 3-isopropylmalate/(R)-2-methylmalate dehydratase small subunit: leuD.
(3) 2-Methylmaleate => D-erythro-3-Methylmalate. 2-Methylmaleate + H2O <=> D-erythro-3-Methylmalate (R03898, EC 4.2.1.35). Catalysed by 3-isopropylmalate/(R)-2-methylmalate dehydratase large subunit: leuC; 3-isopropylmalate/(R)-2-methylmalate dehydratase small subunit: leuD.
(4) D-erythro-3-Methylmalate => 2-Oxobutanoate. 2-Oxobutanoate + CO2 + NADH + H+ <=> D-erythro-3-Methylmalate + NAD+ (R00994, EC 1.1.1.85). Catalysed by 3-isopropylmalate dehydrogenase: leuB.

## Further reactions
- L-Threonine => 2-Oxobutanoate. L-Threonine <=> 2-Oxobutanoate + Ammonia (R00996, EC 4.3.1.19). Catalysed by threonine dehydratase: ilvA (R2866_1655).
- 3-Methyl-2-oxobutanoic acid <=> L-Valine. L-Valine + Pyruvate <=> 3-Methyl-2-oxobutanoic acid + L-Alanine (R01215, EC 2.6.1.66). Catalysed by alanine-synthesizing transaminase: yfbQ (R2866_0294).
- L-Leucine <=> 4-Methyl-2-oxopentanoate. L-Leucine + 2-Oxoglutarate <=> 4-Methyl-2-oxopentanoate + L-Glutamate (R01090, EC 2.6.1.42). Catalysed by branched-chain amino acid aminotransferase: ilvE.

## Modules complete in this genome
- Valine/isoleucine biosynthesis, pyruvate => valine / 2-oxobutanoate => isoleucine (M00019)
- Isoleucine biosynthesis, threonine => 2-oxobutanoate => isoleucine (M00570)
- Leucine biosynthesis, 2-oxoisovalerate => 2-oxoisocaproate (M00432)
